Pentose and glucuronate interconversions - Brucella melitensis M5-90
KEGG pathway bmg00040
Organism: Brucella melitensis M5-90 (Prokaryotes > Bacteria > Alphaproteobacteria > Brucella)
The steps and any description are KEGG's general ones. This genome's genes are matched to them by orthology.
Class: Metabolism > Carbohydrate metabolism

[Glucuronate degradation, glucuronate => pyruvate + glyceraldehyde-3P (module M00061, complete in this genome)]
(1) D-Glucuronate <=> D-Fructuronate (R01482, EC 5.3.1.12). Catalysed by glucuronate isomerase: uxaC (BM590_B0779), BM590_B0780.
(2) D-Fructuronate <=> D-Mannonate. D-Mannonate + NAD+ <=> D-Fructuronate + NADH + H+ (R02454, EC 1.1.1.57). Catalysed by fructuronate reductase: BM590_B0778.
(3) D-Mannonate <=> 2-Dehydro-3-deoxy-D-gluconate. D-Mannonate <=> 2-Dehydro-3-deoxy-D-gluconate + H2O (R05606, EC 4.2.1.8). Catalysed by mannonate dehydratase: uxuA (BM590_B0782).
(4) 2-Dehydro-3-deoxy-D-gluconate <=> 2-Dehydro-3-deoxy-6-phospho-D-gluconate. ATP + 2-Dehydro-3-deoxy-D-gluconate <=> ADP + 2-Dehydro-3-deoxy-6-phospho-D-gluconate (R01541, EC 2.7.1.45). Catalysed by 2-dehydro-3-deoxygluconokinase: BM590_A0865.
(5) 2-Dehydro-3-deoxy-6-phospho-D-gluconate <=> Pyruvate + D-Glyceraldehyde 3-phosphate. 2-Dehydro-3-deoxy-6-phospho-D-gluconate <=> D-Glyceraldehyde 3-phosphate + Pyruvate (R05605, EC 4.1.2.14). Catalysed by 2-dehydro-3-deoxyphosphogluconate aldolase / (4S)-4-hydroxy-2-oxoglutarate aldolase: BM590_B0087.

[Further reactions]
  UDP-glucose <=> UDP-glucuronate. UDP-glucose + H2O + 2 NAD+ <=> UDP-glucuronate + 2 NADH + 2 H+ (R00286, EC 1.1.1.22). Catalysed by UDPglucose 6-dehydrogenase: BM590_B0515.
  D-Xylulose <=> D-Xylulose 5-phosphate. ATP + D-Xylulose <=> ADP + D-Xylulose 5-phosphate (R01639, EC 2.7.1.17). Catalysed by xylulokinase: BM590_A0560.
  D-Glucose 1-phosphate => UDP-glucose. UTP + D-Glucose 1-phosphate <=> Diphosphate + UDP-glucose (R00289, EC 2.7.7.9). Catalysed by UTP--glucose-1-phosphate uridylyltransferase: galU (BM590_B0073).
  D-Galacturonate <=> D-Tagaturonate (R01983, EC 5.3.1.12). Catalysed by glucuronate isomerase: uxaC, BM590_B0780.
  D-Xylonate <=> 2-Dehydro-3-deoxy-D-xylonate. D-Xylonate <=> 2-Dehydro-3-deoxy-D-xylonate + H2O (R02429, EC 4.2.1.82). Catalysed by xylonate dehydratase: BM590_B0909.
  2,5-Dioxopentanoate => 2-Oxoglutarate. 2,5-Dioxopentanoate + NAD+ + H2O <=> 2-Oxoglutarate + NADH + H+ (R11768, EC 1.2.1.-). Catalysed by alpha-ketoglutaric semialdehyde dehydrogenase: BM590_A0217.
  D-Xylose <=> D-Xylulose (R01432, EC 5.3.1.5). Catalysed by xylose isomerase: BM590_A0559.
  D-Xylulose <=> D-Lyxose (R01898, EC 5.3.1.15). Catalysed by D-lyxose ketol-isomerase: BM590_A1460.
  2-Dehydro-3-deoxy-D-gluconate <=> (4S)-4,6-Dihydroxy-2,5-dioxohexanoate. 2-Dehydro-3-deoxy-D-gluconate + NAD+ <=> (4S)-4,6-Dihydroxy-2,5-dioxohexanoate + NADH + H+ (R01542, EC 1.1.1.127). Catalysed by 2-dehydro-3-deoxy-D-gluconate 5-dehydrogenase: BM590_B0953.
  D-Ribulose 5-phosphate <=> D-Xylulose 5-phosphate (R01529, EC 5.1.3.1). Catalysed by ribulose-phosphate 3-epimerase: BM590_A0857.
  D-Ribulose <=> D-Ribulose 5-phosphate. ATP + D-Ribulose <=> ADP + D-Ribulose 5-phosphate (R01526, EC 2.7.1.47). Catalysed by D-ribulokinase: BM590_B0260.
  D-Ribulose 1-phosphate <=> Glycerone phosphate + Glycolaldehyde (R12696, EC 4.1.2.17). Catalysed by L-fuculose-phosphate aldolase: BM590_B1050.
  Ribitol <=> D-Ribulose. Ribitol + NAD+ <=> D-Ribulose + NADH + H+ (R01895, EC 1.1.1.56). Catalysed by ribitol 2-dehydrogenase: BM590_B0259.

[Modules complete in this genome]
  Glucuronate degradation, glucuronate => pyruvate + glyceraldehyde-3P (M00061)
